One subsystem of 380_genome (pavan-kumar-s/community_modelling), a genome-scale metabolic model of an organism or community that the file does not name: 16 reactions and 7 genes.

- H2O + NAD + IMP <-> H+ + NADH + XMP in the cytosol. IMP:NAD+ oxidoreductase (EC 1.1.1.205, 1.2.1.14), encoded by NODE_9_197749_199188.
- H2O + Adenosine -> D-Ribose + Adenine in the cytosol. Adenosine ribohydrolase (EC 3.2.2.1), encoded by NODE_6_292725_293639.
- H2O + Xanthosine <-> D-Ribose + XAN in the cytosol. Xanthosine ribohydrolase (EC 3.2.2.1), encoded by NODE_6_292725_293639.
- H2O + Nebularine <-> D-Ribose + Purine in the cytosol. N-D-ribosylpurine ribohydrolase (EC 3.2.2.1), encoded by NODE_6_292725_293639.
- H2O + Nebularine <-> Purine + beta-D-Ribofuranose in the cytosol. N-D-ribosylpurine ribohydrolase (EC 3.2.2.1), encoded by NODE_6_292725_293639.
- H2O + Adenosine <-> Adenine + beta-D-Ribofuranose in the cytosol. Adenosine ribohydrolase (EC 3.2.2.1), encoded by NODE_6_292725_293639.
- H2O + Guanosine <-> Guanine + beta-D-Ribofuranose in the cytosol. Guanosine ribohydrolase (EC 3.2.2.1), encoded by NODE_6_292725_293639.
- H2O + Inosine <-> HYXN + beta-D-Ribofuranose in the cytosol. Inosine ribohydrolase (EC 3.2.2.1), encoded by NODE_6_292725_293639.
- H2O + NAD + HYXN <-> H+ + NADH + XAN in the cytosol. hypoxanthine:NAD+ oxidoreductase (EC 1.17.1.4, 1.1.1.204), encoded by (NODE_3_96578_98833 or NODE_3_117314_119338 or NODE_9_50375_52606) and NODE_3_98882_99754 and NODE_9_49884_50336.
- H2O + NAD + XAN <-> H+ + NADH + Urate in the cytosol. xanthine:NAD+ oxidoreductase (EC 1.17.1.4, 1.1.1.204), encoded by (NODE_3_96578_98833 or NODE_3_117314_119338 or NODE_9_50375_52606) and NODE_3_98882_99754 and NODE_9_49884_50336.
- H2O + Xanthosine <-> XAN + beta-D-Ribofuranose in the cytosol. Xanthosine ribohydrolase (EC 3.2.2.1), encoded by NODE_6_292725_293639.
- H2O + N-Ribosylnicotinamide -> H+ + D-Ribose + Nicotinamide in the cytosol. N-Ribosylnicotinamide ribohydrolase (EC 3.2.2.1), encoded by NODE_6_292725_293639.
- H2O + Guanosine -> D-Ribose + Guanine in the cytosol. Guanosine ribohydrolase (EC 3.2.2.1), encoded by NODE_6_292725_293639.
- H2O + Inosine -> D-Ribose + HYXN in the cytosol. Inosine ribohydrolase (EC 3.2.2.1), encoded by NODE_6_292725_293639.
- H2O + NAD + 6-Thioinosine 5'-monophosphate <-> H+ + NADH + 6-Thioxanthine 5'-monophosphate in the cytosol. 6-thioinosine 5'-monophosphate:NAD+ oxidoreductase (EC 1.1.1.205, 1.2.1.14), encoded by NODE_9_197749_199188.
- H2O + N-Ribosylnicotinamide -> H+ + Nicotinamide + beta-D-Ribofuranose in the cytosol. N-ribosylnicotinamide ribohydrolase (EC 3.2.2.1), encoded by NODE_6_292725_293639.

Subsystem: adenosine nucleotides degradation I